A KEGG organism pathway
Organism: Escherichia coli UMNK88 (ETEC, porcine) (Prokaryotes > Bacteria > Enterobacteria > Escherichia)
The steps and any description are KEGG's general ones. This genome's genes are matched to them by orthology.

Genes:
- rpoB (UMNK88_4827): DNA-directed RNA polymerase, beta subunit RpoB [K03043; EC 2.7.7.6]
- rpoC (UMNK88_4828): DNA-directed RNA polymerase, beta' subunit RpoC [K03046; EC 2.7.7.6]
- rpoA (UMNK88_4055): DNA-directed RNA polymerase, alpha subunit RpoA [K03040; EC 2.7.7.6]
- rpoZ (UMNK88_4454): DNA-directed RNA polymerase, omega subunit RpoZ [K03060; EC 2.7.7.6]

Name of this pathway: RNA polymerase - Escherichia coli UMNK88 (ETEC, porcine)
KEGG pathway eun03020
Class: Genetic Information Processing > Transcription
